De Novo Triacylglycerol Biosynthesis TG(18:4(6Z,9Z,12Z,15Z)/20:0/22:4(7Z,10Z,13Z,16Z)) (SMP0076040, PW077056)

Organism: Bos taurus
Category: Metabolic

Summary
A triglyceride (TG, triacylglycerol, TAG, or triacylglyceride) is an ester derived from glycerol and three fatty acids. Triglycerides are the main constituents of body fat in humans and other animals, as well as vegetable fat. They are also present in the blood to enable the bidirectional transference of adipose fat and blood glucose from the liver, and are a major component of human skin oils (Wikipedia). De novo biosynthesis of triglycerides is also known as the phosphatidic acid pathway, and it is mainly associated with the liver and adipose tissue. All membrane-localized enzymes are coloured dark green in the image. First, dihydroxyacetone phosphate (or glycerone phosphate) from glycolysis is used by the cytosolic enzyme glycerol-3-phosphate dehydrogenase [NAD(+)] to synthesize sn-glycerol 3-phosphate. Second, the mitochondrial outer membrane enzyme glycerol-3-phosphate acyltransferase esterifies an acyl-group to the sn-1 position of sn-glycerol 3-phosphate to form 1-acyl-sn-glycerol 3-phosphate (lysophosphatidic acid or LPA). The next three steps are localized to the endoplasmic reticulum membrane. The enzyme 1-acyl-sn-glycerol-3-phosphate acyltransferase converts LPA into phosphatidic acid (1,2-diacyl-sn-glycerol 3-phosphate) by esterifying an acyl-group to the sn-2 position of the glycerol backbone. Next, magnesium-dependent phosphatidate phosphatase catalyzes the conversion of phosphatidic acid into diacylglycerol. Last, the enzyme diacylglycerol O-acyltransferase synthesizes triacylglycerol from diacylglycerol and a fatty acyl-CoA.

Steps
1. NADH + Dihydroxyacetone phosphate + Hydrogen Ion => NAD + Glycerol 3-phosphate; catalyst: Glycerol-3-phosphate dehydrogenase [NAD(+)], cytoplasmic (GPD1)
2. Glycerol 3-phosphate + Stearidonoyl-CoA => Coenzyme A + LPA(18:4(6Z,9Z,12Z,15Z)/0:0); catalyst: Dihydroxyacetone phosphate acyltransferase (GNPAT)
3. Transport: LPA(18:4(6Z,9Z,12Z,15Z)/0:0) [Mitochondrial Outer Membrane] => LPA(18:4(6Z,9Z,12Z,15Z)/0:0) [Endoplasmic Reticulum Membrane]
4. Eicosanoyl-CoA + LPA(18:4(6Z,9Z,12Z,15Z)/0:0) => Coenzyme A + PA(18:4(6Z,9Z,12Z,15Z)/20:0); catalyst: 1-acyl-sn-glycerol-3-phosphate acyltransferase alpha (AGPAT1)
5. Water + PA(18:4(6Z,9Z,12Z,15Z)/20:0) => DG(18:4(6Z,9Z,12Z,15Z)/20:0/0:0) + Phosphate; catalyst: Lipin 1 (LPIN1)
6. DG(18:4(6Z,9Z,12Z,15Z)/20:0/0:0) + Adrenoyl-CoA => Coenzyme A + TG(18:4(6Z,9Z,12Z,15Z)/20:0/22:4(7Z,10Z,13Z,16Z)); catalyst: Diacylglycerol O-acyltransferase 1 (DGAT1)

Linked pathways
Glycolysis via Dihydroxyacetone phosphate

Proteins
Glycerol-3-phosphate dehydrogenase [NAD(+)], cytoplasmic (GPD1, Q5EA88); Dihydroxyacetone phosphate acyltransferase (GNPAT, A4IF87); Lipin 1 (LPIN1, E1BPE8); Diacylglycerol O-acyltransferase 1 (DGAT1, Q8MK44); 1-acyl-sn-glycerol-3-phosphate acyltransferase alpha (AGPAT1, Q95JH2)

Metabolites
Adrenoyl-CoA; Coenzyme A; DG(18:4(6Z,9Z,12Z,15Z)/20:0/0:0); Dihydroxyacetone phosphate; Eicosanoyl-CoA; Glycerol 3-phosphate; Hydrogen Ion; LPA(18:4(6Z,9Z,12Z,15Z)/0:0); NAD; NADH; PA(18:4(6Z,9Z,12Z,15Z)/20:0); Phosphate; Stearidonoyl-CoA; TG(18:4(6Z,9Z,12Z,15Z)/20:0/22:4(7Z,10Z,13Z,16Z)); Water

References
PMID 8944226